gapfilled_cpd00016_c0 (C-CoMP-STC/GEM-mit1002): Biotin metabolism
Organism: an organism or community that the file does not name
7 reactions and 5 genes.
The model file names no subsystems; reactions are grouped by the subsystem or pathway that their identifiers have in BiGG, VMH, KEGG or MetaCyc, so a group may be only a fragment of its pathway.

1. Biotin:CoA ligase (AMP-forming), EC 6.2.1.11, 6.3.4.10, 6.3.4.11
   ATP + BIOT => PPi + Biotinyl-5-AMP  (cytosol)
   Genes: 3423

2. Biotinyl-5'-AMP:apo-[carboxylase] ligase (AMP-forming), EC 6.3.4.10, 6.3.4.11, 6.3.4.15
   Biotinyl-5-AMP + Apo-[carboxylase] <=> AMP + H+ + Holo-[carboxylase]  (cytosol)
   Genes: 3423

3. 6-Carboxyhexanoyl-CoA:L-alanine C-carboxyhexanoyltransferase (decarboxylating), EC 2.3.1.47
   L-Alanine + H+ + Pimeloyl-CoA => CoA + CO2 + 8-Amino-7-oxononanoate  (cytosol)
   Genes: 1336

4. S-Adenosyl-L-methionine:8-amino-7-oxononanoate aminotransferase, EC 2.6.1.62
   S-Adenosyl-L-methionine + 8-Amino-7-oxononanoate <=> 7-8-Diaminononanoate + S-Adenosyl-4-methylthio-2-oxobutanoate  (cytosol)
   Genes: 1334

5. 7,8-Diaminononanoate:carbon-dioxide cyclo-ligase, EC 6.3.3.3
   ATP + CO2 + 7-8-Diaminononanoate => ADP + Phosphate + 3 H+ + Dethiobiotin  (cytosol)
   Genes: 1338

6. pimelyl-[acyl-carrier protein] methyl ester hydrolase, EC 3.1.1.85
   H2O + O-[S-(6-methoxycarbonylhexanoyl)pantetheine-4'-phosphoryl]-L-serine(1-) residue <=> Methanol + 7-Hydroxy-7-oxoheptanoyl-[acyl-carrier protein]  (cytosol)
   Genes: 3895

7. RXN-11484, EC 2.3.1.47
   L-Alanine + H+ + 7-Hydroxy-7-oxoheptanoyl-[acyl-carrier protein] => CO2 + 8-Amino-7-oxononanoate + ACP  (cytosol)
   Genes: 1336